Folate biosynthesis in Limnohabitans sp. 2KL-3
Subsystem of 1100700.0 (lanl/friendlyNets), a genome-scale metabolic model of Limnohabitans sp. 2KL-3. It holds 17 reactions and 19 genes.
The model file names no subsystems; reactions are grouped by the subsystem or pathway that their identifiers have in BiGG, VMH, KEGG or MetaCyc, so a group may be only a fragment of its pathway.

1. 5,6,7,8-tetrahydrobiopterin:NAD+ oxidoreductase, EC 1.5.1.34, 1.6.99.7
   Dihydrobiopterin + NADH + H+ ⇌ Tetrahydrobiopterin + NAD  (cytosol)
   Genes: WP_089955062.1

2. 5,6,7,8-tetrahydrobiopterin:NADP+ oxidoreductase, EC 1.5.1.34
   NADPH + H+ + Dihydrobiopterin ⇌ NADP + Tetrahydrobiopterin  (cytosol)
   Genes: WP_089955062.1

3. chorismate:L-glutamine aminotransferase, EC 2.6.1.85
   L-Glutamine + Chorismate ⇌ ADC + L-Glutamate  (cytosol)
   Genes: WP_194944551.1

4. 7,8-dihydropteroate:L-glutamate ligase (ADP-forming), EC 6.3.2.12, 6.3.2.17
   ATP + L-Glutamate + Dihydropteroate → ADP + Phosphate + H+ + Dihydrofolate  (cytosol)
   Genes: WP_089962998.1 and WP_089962998.1

5. Tetrahydrofolate:L-glutamate gamma-ligase (ADP-forming), EC 6.3.2.17
   ATP + L-Glutamate + Tetrahydrofolate → THF-L-glutamate + ADP + Phosphate + H+  (cytosol)
   Genes: WP_089962998.1

6. 4-amino-4-deoxychorismate pyruvate-lyase, EC 4.1.3.38
   ADC → Pyruvate + H+ + ABEE  (cytosol)

7. 2-amino-4-hydroxy-6-hydroxymethyl-7,8-dihydropteridine-diphosphate:4-aminobenzoate 2-amino-4-hydroxydihydropteridine-6-methenyltransferase, EC 2.5.1.15
   ABEE + 2-Amino-4-hydroxy-6-hydroxymethyl-7-8-dihydropteridinediphosphate → PPi + H+ + Dihydropteroate  (cytosol)
   Genes: WP_089963398.1 or WP_089958202.1

8. 2-amino-4-hydroxy-6-hydroxymethyl-7,8-dihydropteridine:4-aminobenzoate 2-amino-4-hydroxydihydropteridine-6-methenyltransferase, EC 2.5.1.15
   ABEE + 6-hydroxymethyl dihydropterin ⇌ H2O + Dihydropteroate  (cytosol)
   Genes: WP_089963398.1 or WP_089958202.1

9. GTP 8,9-hydrolase, EC 3.5.4.16
   H2O + GTP → Formamidopyrimidine nucleoside triphosphate  (cytosol)
   Genes: WP_089959793.1

10. formamidopyrimidine nucleoside triphosphate amidohydrolase, EC 3.5.4.16
   Formamidopyrimidine nucleoside triphosphate + H2O ⇌ 2,5-Diaminopyrimidine nucleoside triphosphate + Formate + H+  (cytosol)
   Genes: WP_089959793.1

11. 2,5-Diaminopyrimidine nucleoside triphosphate mutase, EC 3.5.4.16
   2,5-Diaminopyrimidine nucleoside triphosphate ⇌ 2,5-Diamino-6-(5'-triphosphoryl-3',4'-trihydroxy-2'-oxopentyl)- amino-4-oxopyrimidine  (cytosol)
   Genes: WP_089959793.1

12. 2-Amino-4-hydroxy-6-(erythro-1,2,3-trihydroxypropyl) dihydropteridine triphosphate hydrolase, EC 3.5.4.16
   2,5-Diamino-6-(5'-triphosphoryl-3',4'-trihydroxy-2'-oxopentyl)- amino-4-oxopyrimidine → H2O + 7,8-Dihydroneopterin 3'-triphosphate  (cytosol)
   Genes: WP_089959995.1 or WP_089959793.1

13. Dihydroneopterin triphosphate pyrophosphatase, EC 3.6.1.-, 3.6.1.67
   7,8-Dihydroneopterin 3'-triphosphate + H2O → Dihydroneopterin phosphate + PPi + 2 H+  (cytosol)
   Genes: WP_089959806.1

14. 2-Amino-4-hydroxy-6-(erythro-1,2,3-trihydroxypropyl) dihydropteridine triphosphate phosphohydrolase (alkaline optimum), EC 3.1.3.1
   3 H2O + 7,8-Dihydroneopterin 3'-triphosphate → 3 Phosphate + 3 H+ + Dihydroneopterin  (cytosol)
   Genes: WP_228769368.1 or WP_194944746.1 or WP_089963846.1 or WP_089951687.1 or WP_194944745.1 or WP_194944677.1 or WP_228769390.1 or WP_089959577.1

15. 2-amino-4-hydroxy-6-(D-erythro-1,2,3-trihydroxypropyl)-7,8-dihydropteridine glycolaldehyde-lyase, EC 4.1.2.25
   Dihydroneopterin ⇌ Glycolaldehyde + 6-hydroxymethyl dihydropterin  (cytosol)
   Genes: WP_089953340.1 or WP_089953342.1

16. ATP:2-amino-4-hydroxy-6-hydroxymethyl-7,8-dihydropteridine 6'-pyrophosphotransferase, EC 2.7.6.3
   ATP + 6-hydroxymethyl dihydropterin → AMP + H+ + 2-Amino-4-hydroxy-6-hydroxymethyl-7-8-dihydropteridinediphosphate  (cytosol)
   Genes: WP_089963398.1

17. 7-aminomethyl-7-carbaguanine:NADP+ oxidoreductase, EC 1.7.1.13
   Base Q + 2 NADP ⇌ 7-Cyano-7-deazaguanine + 2 NADPH + 3 H+  (cytosol)
   Genes: WP_089954840.1